One subsystem of Gut microbiome atlas model msp_0419, a genome-scale metabolic model of Bifidobacterium bifidum (metagenomic species pangenome msp_0419): 8 reactions.
The model file names no subsystems; reactions are grouped by the subsystem or pathway that their identifiers have in BiGG, VMH, KEGG or MetaCyc, so a group may be only a fragment of its pathway.

1. alpha-fluoro-beta-ureidopropionic acid amidohydrolase, EC 3.5.1.6
   H2O + 2 H+ + 2-Fluoro-3-ureidopropionic acid => CO2 + NH3 + alpha-Fluoro-beta-alanine  (cytosol)

2. 5-fluorouridine monophosphate:diphosphate, EC 2.4.2.10
   PRPP + 5-FU => PPi + 5-Fluorouridine monophosphate  (cytosol)

3. ATP:5-fluorouridine 5'-phosphotransferase, EC 2.7.1.48
   ATP + 5-Fluorouridine <=> ADP + 5-Fluorouridine monophosphate  (cytosol)

4. 6-thioinosine 5'-monophosphate:diphosphate, EC 2.4.2.8
   PRPP + Mercaptopurine <=> PPi + 6-Thioinosine 5'-monophosphate  (cytosol)

5. 6-thioinosine 5'-monophosphate:NAD+ oxidoreductase, EC 1.1.1.205
   H2O + NAD + 6-Thioinosine 5'-monophosphate <=> NADH + H+ + 6-Thioxanthine 5'-monophosphate  (cytosol)

6. 6-methylthiopurine 5'-monophosphate ribonucleotide:diphosphate, EC 2.4.2.8
   PRPP + 6-Methylmercaptopurine => PPi + 6-Methylthioinosine-5'-monophosphate  (cytosol)

7. 6-thioguanosine monophosphate:diphosphate, EC 2.4.2.8
   PRPP + Thioguanine <=> PPi + 6-Thioguanosine monophosphate  (cytosol)

8. 6-thioxanthine 5'-monophosphate:L-glutamine amido-ligase, EC 6.3.5.2
   PPi + AMP + L-Glutamate + H+ + 6-Thioguanosine monophosphate => H2O + ATP + L-Glutamine + 6-Thioxanthine 5'-monophosphate  (cytosol)

Subsystem: Drug metabolism - other enzymes